AGORA2 Cutibacterium acnes HL082PA2: Glycolysis/gluconeogenesis
Organism: Cutibacterium acnes HL082PA2
33 reactions and 47 genes.

1. 6-phospho-beta-glucosidase (6PHBG), EC 3.2.1.86
   H2O + Salicin 6-phosphate → 2-(Hydroxymethyl)phenol + D-Glucose 6-phosphate  (cytosol)
   Genes: WP_002521615.1 or HMPREF9619_RS08360 or HMPREF9619_RS03470 or WP_002520953.1

2. alpha-D-Glucose 6-phosphate ketol-isomerase (G6PI), EC 5.3.1.9
   D-Glucose 6-phosphate ⇌ beta-D-glucose 6-phosphate  (cytosol)
   Genes: HMPREF9619_RS09870 or WP_002514562.1

3. beta-D-Glucose 6-phosphate ketol-isomerase (G6PI3), EC 5.3.1.9
   beta-D-glucose 6-phosphate ⇌ D-Fructose 6-phosphate  (cytosol)
   Genes: WP_002514562.1 or HMPREF9619_RS09870

4. Phosphofructokinase (PFK), EC 2.7.1.11
   ATP + D-Fructose 6-phosphate → ADP + D-Fructose 1,6-bisphosphate + H+  (cytosol)
   Genes: 765121.3.1452_24.peg or 765121.3.1694_22.peg

5. Fructose-Bisphosphate Aldolase (FBA), EC 4.1.2.13
   D-Fructose 1,6-bisphosphate ⇌ Dihydroxyacetone phosphate + Glyceraldehyde 3-phosphate  (cytosol)
   Genes: 765121.3.105_4.peg or 765121.3.117_5.peg

6. Triose-Phosphate Isomerase (TPI), EC 5.3.1.1
   Dihydroxyacetone phosphate ⇌ Glyceraldehyde 3-phosphate  (cytosol)
   Genes: 765121.3.847_45.peg

7. Glyceraldehyde-3-Phosphate Dehydrogenase (GAPD), EC 1.2.1.12, 1.2.1.59
   Glyceraldehyde 3-phosphate + NAD+ + phosphate ⇌ 3-Phospho-D-glyceroyl phosphate + H+ + NADH  (cytosol)

8. Diphosphoglyceromutase (DPGM), EC 5.4.2.4
   3-Phospho-D-glyceroyl phosphate ⇌ 2,3-bisphosphonato-D-glycerate(5-) + H+  (cytosol)
   Genes: WP_002522137.1

9. Phosphoglycerate Kinase (PGK), EC 2.7.2.3
   3-Phospho-D-glycerate + ATP ⇌ 3-Phospho-D-glyceroyl phosphate + ADP  (cytosol)
   Genes: 765121.3.848_30.peg

10. Pyrophosphate--fructose 6-phosphate 1-phosphotransferase, beta subunit (EC 2.7.1.90) (PFK(ppi))
   D-Fructose 6-phosphate + Diphosphate → D-Fructose 1,6-bisphosphate + H+ + phosphate  (cytosol)
   Genes: 765121.3.595_26.peg

11. Glucose-6-Phosphate Isomerase (PGI), EC 5.3.1.9
   D-Glucose 6-phosphate ⇌ D-Fructose 6-phosphate  (cytosol)
   Genes: 765121.3.202_27.peg

12. Phosphoglucomutase (PGMT), EC 5.4.2.2, 5.4.2.5, 5.4.2.8
   D-Glucose 1-phosphate ⇌ D-Glucose 6-phosphate  (cytosol)
   Genes: HMPREF9619_RS08170

13. Salicin 6 phosphate glucohydrolase (6PHBG2), EC 3.2.1.86
   H2O + Salicin 6-phosphate → 2-(Hydroxymethyl)phenol + beta-D-glucose 6-phosphate  (cytosol)
   Genes: (WP_002520953.1 or HMPREF9619_RS03470 or HMPREF9619_RS08360 or WP_002521615.1) or (HMPREF9619_RS08360 or HMPREF9619_RS03470 or WP_002520953.1 or WP_002521615.1)

14. Arbutin 6-phosphate glucohydrolase (AB6PGH), EC 3.2.1.86
   Arbutin 6-phosphate + H2O → D-Glucose 6-phosphate + Hydroquinone  (cytosol)
   Genes: WP_002521615.1 or WP_002520953.1 or HMPREF9619_RS03470 or HMPREF9619_RS08360

15. Arbutin 6-phosphate glucohydrolase (AB6PGH2), EC 3.2.1.86
   Arbutin 6-phosphate + H2O → beta-D-glucose 6-phosphate + Hydroquinone  (cytosol)
   Genes: (WP_002521615.1 or HMPREF9619_RS03470 or HMPREF9619_RS08360 or WP_002520953.1) or (WP_002521615.1 or HMPREF9619_RS08360 or HMPREF9619_RS03470 or WP_002520953.1)

16. alcohol dehydrogenase (ethanol) (ALCD2x), EC 1.1.1.1, 1.1.1.71
   Ethanol + NAD+ ⇌ Acetaldehyde + H+ + NADH  (cytosol)
   Genes: (HMPREF9619_RS08015 or HMPREF9619_RS10365 or WP_032499880.1 or HMPREF9619_RS03625 or WP_002545975.1) or (HMPREF9619_RS03625 or WP_032499880.1 or HMPREF9619_RS10365 or HMPREF9619_RS08015 or WP_002545975.1)

17. Aldehyde Dehydrogenase (Acetaldehyde, NAD) (ALDD2x), EC 1.2.1.3, 1.2.1.5
   Acetaldehyde + H2O + NAD+ → Acetate + 2 H+ + NADH  (cytosol)
   Genes: WP_032506142.1

18. Acetyl Coenzyme A Synthetase (ACS), EC 6.2.1.1
   Acetate + ATP + CoA → Acetyl-CoA + AMP + Diphosphate  (cytosol)
   Genes: HMPREF9619_RS07215

19. 6-phospho-beta-glucosidase (BGLA1), EC 3.2.1.86
   6-Phospho-beta-D-glucosyl-(1,4)-D-glucose + H2O → D-Glucose 6-phosphate + D-glucose  (cytosol)
   Genes: (HMPREF9619_RS08360 or HMPREF9619_RS03470 or WP_002520953.1 or WP_002521615.1) or (HMPREF9619_RS03470 or HMPREF9619_RS08360 or WP_002520953.1 or WP_002521615.1)

20. aldose 1-epimerase (glucose), reversible (GALM1r), EC 5.1.3.3
   beta D-glucose ⇌ D-glucose  (cytosol)
   Genes: WP_002513703.1 or HMPREF9619_RS07720 or WP_002520704.1

21. Hexokinase (D-Glucose:ATP) (HEX1), EC 2.7.1.1, 2.7.1.2
   ATP + D-glucose → ADP + D-Glucose 6-phosphate + H+  (cytosol)
   Genes: WP_002521859.1

22. Enolase (ENO), EC 4.2.1.11
   D-Glycerate 2-phosphate ⇌ H2O + Phosphoenolpyruvate  (cytosol)
   Genes: 765121.3.2180_3.peg

23. Pyruvate Kinase (PYK), EC 2.7.1.40
   ADP + H+ + Phosphoenolpyruvate → ATP + Pyruvate  (cytosol)
   Genes: 765121.3.894_36.peg

24. Pyruvate,phosphate dikinase. (PPDK), EC 2.7.9.1
   ATP + phosphate + Pyruvate → AMP + H+ + Phosphoenolpyruvate + Diphosphate  (cytosol)
   Genes: WP_002545876.1 or HMPREF9619_RS10425

25. fructose-1-phosphate kinase (FRUK), EC 2.7.1.56
   ATP + D-Fructose 1-phosphate → ADP + D-Fructose 1,6-bisphosphate + H+  (cytosol)
   Genes: ((HMPREF9619_RS03035 or WP_002512859.1) and unknown gene) or (WP_002514638.1 or HMPREF9619_RS04070 or HMPREF9619_RS04730 or WP_002520855.1)

26. ATPD-glucose 6-phosphotransferase (HEXb), EC 2.7.1.1
   ATP + beta D-glucose → ADP + beta-D-glucose 6-phosphate + H+  (cytosol)
   Genes: WP_002521859.1

27. Bifurcating L-Lactate Dehydrogenase (LDH_L2)
   L-lactate [cytosol] + NAD+ [cytosol] → H+ [extracellular space] + NADH [cytosol] + Pyruvate [cytosol]

28. pyruvate dehydrogenase (dihydrolipoamide dehydrogenase) (PDHc), EC 1.8.1.4
   dihydrolipoamide + NAD+ → H+ + lipoamide + NADH  (cytosol)
   Genes: HMPREF9619_RS00565 or HMPREF9619_RS08755

29. 3-Phospho-D-erythronate hydro-lyase (PEHL)
   3-Phospho-D-erythronate ⇌ H2O + Phosphoenol-4-deoxy-3-tetrulosonate  (cytosol)
   Genes: HMPREF9619_RS07185 or WP_002545976.1

30. Phosphofructokinase (PFK_2), EC 2.7.1.11
   ATP + D-Tagatose 6-phosphate → ADP + H+ + D-Tagatose 1,6-biphosphate  (cytosol)
   Genes: (unknown gene and (WP_002512859.1 or HMPREF9619_RS03035)) or (WP_002532461.1 or WP_032499749.1 or HMPREF9619_RS03315) or WP_002521275.1 or (WP_002514638.1 or WP_002520855.1 or HMPREF9619_RS04730 or HMPREF9619_RS04070)

31. Phosphoglycerate Mutase (PGM), EC 5.4.2.1, 5.4.2.11, 5.4.2.12
   D-Glycerate 2-phosphate ⇌ 3-Phospho-D-glycerate  (cytosol)
   Genes: 765121.3.1984_33.peg

32. D-Glycerate-3-phosphate phosphohydrolase (GLY3PPH)
   3-Phospho-D-glycerate + H2O → D-glycerate + phosphate  (cytosol)
   Genes: HMPREF9619_RS09595

33. D-Glyceraldehyde:NAD+ Oxidoreductase Ec:1.2.1.3 (r0392)
   D-Glyceraldehyde + H2O + NAD+ ⇌ D-glycerate + 2 H+ + NADH  (cytosol)
   Genes: WP_032506142.1

Genes: WP_002521615.1, HMPREF9619_RS08360, HMPREF9619_RS03470, WP_002520953.1, HMPREF9619_RS07215, HMPREF9619_RS08015, HMPREF9619_RS10365, WP_032499880.1, HMPREF9619_RS03625, WP_002545975.1, WP_032506142.1, WP_002522137.1, 765121.3.2180_3.peg, 765121.3.105_4.peg, 765121.3.117_5.peg, HMPREF9619_RS03035, WP_002512859.1, WP_002514638.1, HMPREF9619_RS04070, HMPREF9619_RS04730, WP_002520855.1, HMPREF9619_RS09870, WP_002514562.1, WP_002513703.1, HMPREF9619_RS07720, WP_002520704.1, HMPREF9619_RS09595, WP_002521859.1, HMPREF9619_RS00565, HMPREF9619_RS08755, HMPREF9619_RS07185, WP_002545976.1, 765121.3.1452_24.peg, 765121.3.1694_22.peg, 765121.3.595_26.peg, WP_002532461.1, WP_032499749.1, HMPREF9619_RS03315, WP_002521275.1, 765121.3.202_27.peg, 765121.3.848_30.peg, 765121.3.1984_33.peg, HMPREF9619_RS08170, WP_002545876.1, HMPREF9619_RS10425, 765121.3.894_36.peg, 765121.3.847_45.peg